16bestgem Ectocarpus sp6 SP: oleate beta-oxidation
Organism: Ectocarpus
3 reactions and 18 genes.

1. Acetyl-CoA:acetyl-CoA C-acetyltransferase (ACETYL-COA-ACETYLTRANSFER-RXN)
   2 acetyl-CoA <-> acetoacetyl-CoA + CoA  (cytosol)
   Genes: (Ecto_sp6_S_contig8_17181_1) or (Ecto_sp6_S_contig101_808_1) or (Ecto_sp6_S_contig43_12239_1) or (Ecto_sp6_S_contig28_8347_1) or (Ecto_sp6_S_contig13_2729_1) or (Ecto_sp6_S_contig3_8896_1) or (Ecto_sp6_S_contig58_14411_1) or (Ecto_sp6_S_contig76_16696_1)

2. 3-hydroxyacyl-CoA dehydrogenase (RXN-11662)
   (S)-3-hydroxybutanoyl-CoA + NAD+ <-> acetoacetyl-CoA + NADH + H+  (cytosol)
   Genes: (Ecto_sp6_S_contig63_15159_1) or (Ecto_sp6_S_contig8_17181_1) or (Ecto_sp6_S_contig101_808_1) or (Ecto_sp6_S_contig142_3719_1 and Ecto_sp6_S_contig8_17245_1) or (Ecto_sp6_S_contig1_299_1) or (Ecto_sp6_S_contig17_4811_1 and Ecto_sp6_S_contig119_1905_1) or (Ecto_sp6_S_contig39_11111_1) or (Ecto_sp6_S_contig45_12471_1) or (Ecto_sp6_S_contig1_229_1) or (Ecto_sp6_S_contig8_17245_1) or (Ecto_sp6_S_contig3_8896_1)

3. long-chain-acyl-CoA dehydrogenase (RXN-17783)
   (5Z)-tetradecenoyl-CoA + an oxidized electron-transfer flavoprotein + H+ -> (2E,5Z)-tetradecenoyl-CoA + a reduced electron-transfer flavoprotein  (cytosol)
   Genes: Ecto_sp6_S_contig5_13250_1